Shewanella_baltica_A7_bc53_testmultiplegenomes (TheMEMOLab/SalmonMicrobialGenomeAtlas_SMGA): Pyrimidine synthesis
Organism: Shewanella baltica
20 reactions and 11 genes.

1. Carbamoyl-Phosphate Synthase (Glutamine-Hydrolysing) (CBPS), EC 6.3.5.5
   2 ATP + L-glutamine + H2O + Bicarbonate => 2 ADP + Carbamoyl phosphate + L-glutamate + 2 H+ + phosphate  (cytosol)
   Genes: (Shewanella_baltica_A7_bc53__testmultiplegenomes.RAST.CDS.1054 or Shewanella_baltica_A7_bc53__testmultiplegenomes.RAST.CDS.1055) and (Shewanella_baltica_A7_bc53__testmultiplegenomes.RAST.CDS.1053 or Shewanella_baltica_A7_bc53__testmultiplegenomes.RAST.CDS.1052)

2. aspartate carbamoyltransferase (ASPCT), EC 2.1.3.2
   L-aspartate + Carbamoyl phosphate => N-Carbamoyl-L-aspartate + H+ + phosphate  (cytosol)
   Genes: Shewanella_baltica_A7_bc53__testmultiplegenomes.RAST.CDS.3548

3. Dihydroorotase (DHORTS), EC 3.5.2.3
   (S)-dihydroorotate + H2O <=> N-Carbamoyl-L-aspartate + H+  (cytosol)
   Genes: Shewanella_baltica_A7_bc53__testmultiplegenomes.RAST.CDS.3795

4. CTP Synthase (Glutamine) (CTPS2), EC 6.3.4.2
   ATP + L-glutamine + H2O + UTP => ADP + CTP + L-glutamate + 2 H+ + phosphate  (cytosol)
   Genes: Shewanella_baltica_A7_bc53__testmultiplegenomes.RAST.CDS.1317

5. dihydoorotic acid dehydrogenase (quinone8) (DHORD2)
   (S)-dihydroorotate + Ubiquinone-8 => Orotate + Ubiquinol-8  (cytosol)
   Genes: Shewanella_baltica_A7_bc53__testmultiplegenomes.RAST.CDS.2170

6. Orotidine-5-phosphate pyrophosphate phosphoribosyltransferase (OROTPT)
   Orotate + 5-Phospho-alpha-D-ribose 1-diphosphate => Orotidine 5-phosphate + Diphosphate  (cytosol)
   Genes: Shewanella_baltica_A7_bc53__testmultiplegenomes.RAST.CDS.418

7. Orotidine-5-Phosphate Decarboxylase (OMPDC), EC 4.1.1.23
   H+ + Orotidine 5-phosphate => CO2 + UMP  (cytosol)
   Genes: Shewanella_baltica_A7_bc53__testmultiplegenomes.RAST.CDS.2349

8. dihydroorotic acid (menaquinone-8) (DHORD5)
   (S)-dihydroorotate + Menaquinone 8 => Menaquinol 8 + Orotate  (cytosol)
   Genes: Shewanella_baltica_A7_bc53__testmultiplegenomes.RAST.CDS.2170

9. cytidine kinase (dCTP:Cytidine) (URIK10)
   Cytidine + dCTP => CMP + dCDP + H+  (cytosol)
   Genes: Shewanella_baltica_A7_bc53__testmultiplegenomes.RAST.CDS.2142

10. cytidine kinase (dUTP:Cytidine) (URIK11)
   Cytidine + dUTP => CMP + dUDP + H+  (cytosol)
   Genes: Shewanella_baltica_A7_bc53__testmultiplegenomes.RAST.CDS.2142

11. cytidine kinase (dATP:Cytidine) (URIK12)
   Cytidine + dATP => CMP + dADP + H+  (cytosol)
   Genes: Shewanella_baltica_A7_bc53__testmultiplegenomes.RAST.CDS.2142

12. cytidine kinase (dGTP:Cytidine) (URIK13)
   Cytidine + dGTP => CMP + dGDP + H+  (cytosol)
   Genes: Shewanella_baltica_A7_bc53__testmultiplegenomes.RAST.CDS.2142

13. cytidine kinase (dTTP:Cytidine) (URIK14)
   Cytidine + dTTP => CMP + dTDP + H+  (cytosol)
   Genes: Shewanella_baltica_A7_bc53__testmultiplegenomes.RAST.CDS.2142

14. uridine kinase (ITP:Uridine) (URIK3), EC 2.7.1.48
   ITP(3-) + Uridine => H+ + IDP(3-) + UMP  (cytosol)
   Genes: Shewanella_baltica_A7_bc53__testmultiplegenomes.RAST.CDS.2142

15. uridine kinase (UTP:Uridine) (URIK4)
   Uridine + UTP => H+ + UDP + UMP  (cytosol)
   Genes: Shewanella_baltica_A7_bc53__testmultiplegenomes.RAST.CDS.2142

16. uridine kinase (dCTP:Uridine) (URIK5)
   dCTP + Uridine => dCDP + H+ + UMP  (cytosol)
   Genes: Shewanella_baltica_A7_bc53__testmultiplegenomes.RAST.CDS.2142

17. uridine kinase (dUTP:Uridine) (URIK6)
   dUTP + Uridine => dUDP + H+ + UMP  (cytosol)
   Genes: Shewanella_baltica_A7_bc53__testmultiplegenomes.RAST.CDS.2142

18. uridine kinase (dATP:Uridine) (URIK7)
   dATP + Uridine => dADP + H+ + UMP  (cytosol)
   Genes: Shewanella_baltica_A7_bc53__testmultiplegenomes.RAST.CDS.2142

19. uridine kinase (dGTP:Uridine) (URIK8)
   dGTP + Uridine => dGDP + H+ + UMP  (cytosol)
   Genes: Shewanella_baltica_A7_bc53__testmultiplegenomes.RAST.CDS.2142

20. uridine kinase (dTTP:Uridine) (URIK9)
   dTTP + Uridine => dTDP + H+ + UMP  (cytosol)
   Genes: Shewanella_baltica_A7_bc53__testmultiplegenomes.RAST.CDS.2142

Genes: Shewanella_baltica_A7_bc53__testmultiplegenomes.RAST.CDS.3548, Shewanella_baltica_A7_bc53__testmultiplegenomes.RAST.CDS.1054, Shewanella_baltica_A7_bc53__testmultiplegenomes.RAST.CDS.1055, Shewanella_baltica_A7_bc53__testmultiplegenomes.RAST.CDS.1053, Shewanella_baltica_A7_bc53__testmultiplegenomes.RAST.CDS.1052, Shewanella_baltica_A7_bc53__testmultiplegenomes.RAST.CDS.1317, Shewanella_baltica_A7_bc53__testmultiplegenomes.RAST.CDS.2170, Shewanella_baltica_A7_bc53__testmultiplegenomes.RAST.CDS.3795, Shewanella_baltica_A7_bc53__testmultiplegenomes.RAST.CDS.2349, Shewanella_baltica_A7_bc53__testmultiplegenomes.RAST.CDS.418, Shewanella_baltica_A7_bc53__testmultiplegenomes.RAST.CDS.2142